Bordetella_SEED_model (cristalzucsd/Achromobacter_xylosoxidans): Atrazine degradation
Organism: Achromobacter
3 reactions and 3 genes.
The model file names no subsystems; reactions are grouped by the subsystem or pathway that their identifiers have in BiGG, VMH, KEGG or MetaCyc, so a group may be only a fragment of its pathway.

reaction | equation | compartment | EC | gene rule | PMID
rxn07177_c0: 4 ethylamino 2 hydroxy 6 isopropylamino 1 3 5 triazine ethylaminohydrolase | H2O + 2-Chloro-4-hydroxy-6-amino-1,3,5-triazine <=> H+ + Cl- + Ammelide | cytosol_0 | 3.5.99.3 | fig|222.273.peg.1496 | -
rxn03845_c0: 4 Ethylamino 2 hydroxy 6 isopropylamino 1 3 5 triazine ethylaminohydrolase | H2O + H+ + Hydroxyatrazine <=> Ethylamine + N-Isopropylammelide | cytosol_0 | 3.5.4.43, 3.5.99.3 | fig|222.273.peg.1496 | -
rxn03849_c0: biuret amidohydrolase | H2O + Biuret <=> NH3 + Allophanate | cytosol_0 | 3.5.1.84 | fig|222.273.peg.958 or fig|222.273.peg.5717 | -

Genes: fig|222.273.peg.1496, fig|222.273.peg.958, fig|222.273.peg.5717